superpathway of chorismate metabolism in Heliobacterium sp. N15.MGS-306
Subsystem of 1637507.0 (lanl/friendlyNets), a genome-scale metabolic model of Heliobacterium sp. N15.MGS-306. It holds 4 reactions and 2 genes.
The model file names no subsystems; reactions are grouped by the subsystem or pathway that their identifiers have in BiGG, VMH, KEGG or MetaCyc, so a group may be only a fragment of its pathway.

1. GTP 7,8-8,9-dihydrolase (rxn00299_c0), EC 3.5.4.16
   H2O + GTP → Formate + H+ + 7,8-Dihydroneopterin 3'-triphosphate  (cytosol)
   Genes: MBC9785975.1

2. 1,4-dihydroxy-2-naphthoate octaprenyltransferase (rxn08333_c0), EC 2.5.1.74
   1-4-Dihydroxy-2-naphthoate + Farnesylfarnesylgeraniol → CO2 + PPi + 2-Demethylmenaquinol 8  (cytosol)

3. S-adenosylmethione:2-demthylmenaquinole methyltransferase (menaquinone 8) (rxn08130_c0), EC 2.1.1.163
   S-Adenosyl-L-methionine + 2-Demethylmenaquinol 8 ⇌ S-Adenosyl-homocysteine + H+ + Menaquinol 8  (cytosol)
   Genes: MBC9783150.1

4. 5-demethylubiquinone-8 methyltransferase (rxn40674_c0), EC 2.1.1.64
   S-Adenosyl-L-methionine + 2-Octaprenyl-3-methyl-5-hydroxy-6-methoxy-1,4-benzoquinone → S-Adenosyl-homocysteine + H+ + Ubiquinol-8  (cytosol)

Genes: MBC9785975.1, MBC9783150.1